# Degradation of aromatic compounds - Nitratidesulfovibrio vulgaris Hildenborough
KEGG pathway dvu01220
Organism: Nitratidesulfovibrio vulgaris Hildenborough (Prokaryotes > Bacteria > Thermodesulfobacteriota > Nitratidesulfovibrio)
Genes are placed on KEGG's reference pathway by orthology. The organism may not use every step.
Class: Pathway map

Microorganisms are known to be capable of degrading diverse chemical substances including man-made chemicals in the environment that are mostly aromatic compounds. This diagram illustrates combination patterns of reaction modules for biodegradation of aromatic compounds, consisting of three main types of ring dihydroxylation modules, followed by meta- or ortho-cleavage modules, together with an optional preprocessing module for converting methyl group to carboxyl group on the aromatic ring.

## Reactions
- 2-Hydroxymuconate <=> gamma-Oxalocrotonate (R03966, EC 5.3.2.6). Catalysed by 4-oxalocrotonate tautomerase: DVU_2421.
- 2-Hydroxy-5-methyl-cis,cis-muconate <=> 2-Oxo-5-methyl-cis-muconate (R05389, EC 5.3.2.6). Catalysed by 4-oxalocrotonate tautomerase: DVU_2421.
- Phenol => 4-Hydroxybenzoate. 4-Hydroxybenzoate <=> Phenol + CO2 (R01238, EC 4.1.1.61). Catalysed by flavin prenyltransferase: ubiX (DVU_3307).
- 1-Hydroxymethylnaphthalene => 1-Naphthaldehyde. 1-Hydroxymethylnaphthalene + NAD+ <=> 1-Naphthaldehyde + NADH + H+ (R06917, EC 1.1.1.1). Catalysed by alcohol dehydrogenase: DVU_2405.
- (2-Naphthyl)methanol => 2-Naphthaldehyde. (2-Naphthyl)methanol + NAD+ <=> 2-Naphthaldehyde + NADH + H+ (R06927, EC 1.1.1.1). Catalysed by alcohol dehydrogenase: DVU_2405.
